One subsystem of 2702.475 (emmamglass/bacterialvaginosis_interactions), a genome-scale metabolic model of Gardnerella vaginalis: 4 reactions and 11 genes.
The model file names no subsystems; reactions are grouped by the subsystem or pathway that their identifiers have in BiGG, VMH, KEGG or MetaCyc, so a group may be only a fragment of its pathway.
Identifiers like ffa:FFWV33_10370 are KEGG genes, often of other species, which seem to stand in for this genome's matching genes.

- Selenite + 3 NADPH + 4 H+ <-> Selenide + 3 H2O + 3 NADP in the cytosol. Hydrogen selenide:NADP+ oxidoreductase (EC 1.8.1.-, 1.8.1.9), encoded by ffa:FFWV33_10370 or myv:G155_14230 or sfu:Sfum_3874 or gva:HMPREF0424_0054.
- Methylselenic acid + 2 NADPH + 3 H+ <-> Methaneselenol + 2 H2O + 2 NADP in the cytosol. methaneselenol:NADP+ oxidoreductase (EC 1.8.1.9), encoded by ffa:FFWV33_10370 or myv:G155_14230 or sfu:Sfum_3874 or gva:HMPREF0424_0054.
- Selenate + ATP <-> PPi + Adenylylselenate in the cytosol. ATP:selenate adenylyltransferase (EC 2.7.7.4), encoded by pmob:HG718_01310 or rpe:RPE_1761 or pcay:FRD00_13355 or abq:ABAZ39_06030 or azt:TSH58p_03810.
- Selenohomocysteine + 5-Methyltetrahydropteroyltri-L-glutamate <-> Selenomethionine + Tetrahydropteroyltri-L-glutamate in the cytosol. 5-methyltetrahydropteroyltri-L-glutamate:L-selenohomocysteine Se-methyltransferase (EC 2.1.1.13, 2.1.1.14), encoded by gva:HMPREF0424_0934 or daa:AKL17_2636.

Subsystem: Selenocompound metabolism